A KEGG organism pathway
Organism: Brucella sp. JSBI001 (Prokaryotes > Bacteria > Alphaproteobacteria > Brucella)
The steps and any description are KEGG's general ones. This genome's genes are matched to them by orthology.
Only part of this genome's gene assignments is listed here.

Reactions:
- 1-Deoxy-D-xylulose 5-phosphate + Iminoglycine + Thiocarboxy-[sulfur-carrier protein] => 2-[(2R,5Z)-2-Carboxy-4-methylthiazol-5(2H)-ylidene]ethyl phosphate. 1-Deoxy-D-xylulose 5-phosphate + Iminoglycine + Thiocarboxy-[sulfur-carrier protein] <=> 2-[(2R,5Z)-2-Carboxy-4-methylthiazol-5(2H)-ylidene]ethyl phosphate + Sulfur-carrier protein + 2 H2O (R10247, EC 2.8.1.10). Catalysed by thiazole synthase: LJ361_01135.
- 4-Amino-2-methyl-5-(phosphooxymethyl)pyrimidine => 4-Amino-5-hydroxymethyl-2-methylpyrimidine diphosphate. ATP + 4-Amino-2-methyl-5-(phosphooxymethyl)pyrimidine <=> ADP + 4-Amino-5-hydroxymethyl-2-methylpyrimidine diphosphate (R04509, EC 2.7.4.7). Catalysed by hydroxymethylpyrimidine/phosphomethylpyrimidine kinase: thiD (LJ361_01150).
- 4-Amino-5-hydroxymethyl-2-methylpyrimidine => 4-Amino-2-methyl-5-(phosphooxymethyl)pyrimidine. ATP + 4-Amino-5-hydroxymethyl-2-methylpyrimidine <=> ADP + 4-Amino-2-methyl-5-(phosphooxymethyl)pyrimidine (R03471, EC 2.7.1.49). Catalysed by hydroxymethylpyrimidine/phosphomethylpyrimidine kinase: thiD.
- Thiamine => 4-Amino-5-hydroxymethyl-2-methylpyrimidine + 5-(2-Hydroxyethyl)-4-methylthiazole. Thiamine + H2O <=> 4-Amino-5-hydroxymethyl-2-methylpyrimidine + 5-(2-Hydroxyethyl)-4-methylthiazole + H+ (R02133, EC 3.5.99.2). Catalysed by thiaminase (transcriptional activator TenA): tenA (LJ361_01120).
- 4-Amino-5-aminomethyl-2-methylpyrimidine => 4-Amino-5-hydroxymethyl-2-methylpyrimidine. 4-Amino-5-aminomethyl-2-methylpyrimidine + H2O <=> 4-Amino-5-hydroxymethyl-2-methylpyrimidine + Ammonia (R09993, EC 3.5.99.2). Catalysed by thiaminase (transcriptional activator TenA): tenA.
- D-Glyceraldehyde 3-phosphate + Pyruvate => 1-Deoxy-D-xylulose 5-phosphate. Pyruvate + D-Glyceraldehyde 3-phosphate <=> 1-Deoxy-D-xylulose 5-phosphate + CO2 (R05636, EC 2.2.1.7). Catalysed by 1-deoxy-D-xylulose-5-phosphate synthase: dxs (LJ361_02510).

This pathway is Thiamine metabolism - Brucella sp. JSBI001.
KEGG pathway bruc00730
Class: Metabolism > Metabolism of cofactors and vitamins
